Methionine Metabolism in an organism or community that the file does not name
Subsystem of Lactobacillus buchneri NRRL B-30929 (jmcamza/biotech-strains-gems), a genome-scale metabolic model of an organism or community that the file does not name. It holds 22 reactions and 11 genes.
The model file names no subsystems; reactions are grouped by the subsystem or pathway that their identifiers have in BiGG, VMH, KEGG or MetaCyc, so a group may be only a fragment of its pathway.

1. Homoserine O trans acetylase, EC 2.3.1.31
   Acetyl-CoA + L-Homoserine <=> CoA + O Acetyl L homoserine  (cytosol)
   Genes: WP_013728549.1

2. O acetylhomoserine  thiol  lyase, EC 2.5.1.49
   Hydrogen sulfide + O Acetyl L homoserine => Acetate + H+ + L-Homocysteine  (cytosol)
   Genes: WP_013728549.1 or WP_013728951.1

3. Adenosylhomocysteinase, EC 3.3.1.1
   S-Adenosyl-L-homocysteine + H2O <=> Adenosine + L-Homocysteine  (cytosol)

4. Methionine synthase, EC 2.1.1.13
   5-Methyltetrahydrofolate + L-Homocysteine => H+ + L-Methionine + 5,6,7,8-Tetrahydrofolate  (cytosol)
   Genes: WP_013727168.1 or WP_013728697.1

5. Methionine adenosyltransferase, EC 2.5.1.6
   ATP + H2O + L-Methionine => S-Adenosyl-L-methionine + Phosphate + Diphosphate  (cytosol)
   Genes: WP_013728075.1

6. Cytosine 5 methyltransferase, EC 2.1.1.37
   S-Adenosyl-L-methionine + Cytosine <=> S-Adenosyl-L-homocysteine + H+ + 5-Methylcytosine  (cytosol)

7. S-adenosylhomocysteine nucleosidase, EC 3.2.2.9
   S-Adenosyl-L-homocysteine + H2O => Adenine + S-Ribosyl-L-homocysteine  (cytosol)
   Genes: WP_013727525.1

8. S-ribosylhomocysteine cleavage enzyme, EC 4.4.1.21
   S-Ribosyl-L-homocysteine => 4,5-dihydroxy-2,3-pentanedione + L-Homocysteine  (cytosol)
   Genes: WP_013727169.1

9. 4,5-dihydroxy-2,3-pentanedione cyclization (spontaneous)
   4,5-dihydroxy-2,3-pentanedione => H2O + 4-hydroxy-5-methyl-3(2H)-furanone  (cytosol)
   Genes: none (spontaneous)

10. METS, EC 2.1.1.13
   5-Methyltetrahydrofolate + L-Homocysteine => L-Methionine + 5,6,7,8-Tetrahydrofolate  (cytosol)
   Genes: WP_013727168.1

11. Methionine oxidation (spontaneous)
   Hydrogen peroxide + L-Methionine => H2O + L-Methionine Sulfoxide  (cytosol)
   Genes: none (spontaneous)

12. L-methionine-S-oxide reductase, EC 1.8.4.14
   L-Methionine Sulfoxide + Reduced thioredoxin => H2O + L-Methionine + Oxidized thioredoxin  (cytosol)
   Genes: WP_013727915.1

13. Methionine oxidation 2 (spontaneous)
   Hydrogen peroxide + L-Methionine => H2O + L-methionine-R-sulfoxide  (cytosol)
   Genes: none (spontaneous)

14. L-methionine-R-sulfoxide reductase, EC 1.8.4.14
   L-methionine-R-sulfoxide + Reduced thioredoxin => H2O + L-Methionine + Oxidized thioredoxin  (cytosol)
   Genes: WP_013727915.1

15. Metb1, EC 2.5.1.48
   L-Cysteine + O Acetyl L homoserine => Acetate + L-Cystathionine + H+  (cytosol)
   Genes: WP_013728951.1

16. Cystathionine g lyase, EC 4.4.1.1
   L-Cystathionine + H2O => 2-Oxobutanoate + L-Cysteine + Ammonium  (cytosol)
   Genes: WP_013728951.1

17. O-succinylhomoserine lyase (L-cysteine), EC 2.5.1.48
   L-Cysteine + O-Succinyl-L-homoserine => L-Cystathionine + H+ + Succinate  (cytosol)
   Genes: WP_013728951.1

18. Cystathionine b-lyase, EC 4.4.1.8
   L-Cystathionine + H2O => L-Homocysteine + Ammonium + Pyruvate  (cytosol)
   Genes: WP_013727457.1 or WP_013728951.1

19. Homoserine O-succinyltransferase, EC 2.3.1.46
   L-Homoserine + Succinyl-CoA => CoA + O-Succinyl-L-homoserine  (cytosol)
   Genes: WP_013728550.1

20. O succinylhomoserine lyase  H2S, EC 2.5.1.-, 2.5.1.48
   Hydrogen sulfide + O-Succinyl-L-homoserine => L-Homocysteine + Succinate  (cytosol)
   Genes: WP_013727476.1

21. O-succinylhomoserine lyase (H2S), EC 2.5.1.48
   Hydrogen sulfide + O-Succinyl-L-homoserine => H+ + L-Homocysteine + Succinate  (cytosol)
   Genes: WP_013728549.1 or WP_013728951.1

22. O succinylhomoserine lyase  elimination   reversible, EC 4.2.99.9
   H2O + O-Succinyl-L-homoserine => 2-Oxobutanoate + H+ + Ammonium + Succinate  (cytosol)
   Genes: WP_013727476.1 or WP_013728951.1